One subsystem of Path2Models BMID000000142482, a genome-scale metabolic model of Escherichia coli (strain UM146): 23 reactions and 51 genes.
The model assigns no subsystems; reactions are grouped by the KEGG pathway of their KEGG reaction, so a group may be only a fragment of its pathway. Arrows are two-way because the pipeline did not curate directions.

1. selenophosphate:L-seryl-tRNASec selenium transferase, EC 2.9.1.1
   H(+) + phosphate + L-selenocysteinyl-tRNA(Sec) ⇌ selenophosphate + L-seryl-tRNA(Sec)  (intracellular)
   Genes: UM146_18120 or MetaCyc_GI9Z_3619_MONOMER
   KEGG R08219

2. L-serine:tRNASec ligase (AMP-forming), EC 6.1.1.11
   H(+) + ATP + L-serine + tRNA(Sec) ⇌ diphosphate(3-) + AMP + L-seryl-tRNA(Sec)  (intracellular)
   Genes: UM146_13070 or MetaCyc_GI9Z_2596_MONOMER
   KEGG R08218

3. L-glutamate:tRNA(Glu) ligase (AMP-forming), EC 6.1.1.17, 6.1.1.24
   ATP + L-glutamate + tRNA(Glu) ⇌ diphosphate(3-) + AMP + L-glutamyl-tRNA(Glu)  (intracellular)
   Genes: UM146_04610 or MetaCyc_GI9Z_921_MONOMER
   KEGG R05578

4. L-Isoleucine:tRNA(Ile) ligase (AMP-forming), EC 6.1.1.5
   H(+) + diphosphate(3-) + AMP + L-isoleucyl-tRNA(Ile) ⇌ L-isoleucine zwitterion + ATP + tRNA(Ile)  (intracellular)
   Genes: UM146_22900 or MetaCyc_GI9Z_4574_MONOMER
   KEGG R03656

5. L-Asparagine:tRNA(Asn) ligase (AMP-forming), EC 6.1.1.22
   H(+) + diphosphate(3-) + AMP + Asn-tRNA(Asn) ⇌ L-asparagine zwitterion + ATP + tRNA(Asn)  (intracellular)
   Genes: UM146_12895 or MetaCyc_GI9Z_2561_MONOMER
   KEGG R03648

6. L-Histidine:tRNA(His) ligase (AMP-forming), EC 6.1.1.21
   H(+) + diphosphate(3-) + AMP + L-histidyl-tRNA(His) ⇌ L-histidine zwitterion + ATP + tRNA(His)  (intracellular)
   Genes: UM146_04135 or MetaCyc_GI9Z_822_MONOMER
   KEGG R03655

7. L-Phenylalanine:tRNA(Ala) ligase (AMP-forming), EC 6.1.1.20
   H(+) + diphosphate(3-) + AMP + L-phenylalanyl-tRNA(Phe) ⇌ ATP + tRNA(Phe) + L-phenylalanine  (intracellular)
   Genes: UM146_08580 or UM146_08585 or MetaCyc_GI9Z_1708_MONOMER or MetaCyc_GI9Z_1709_MONOMER
   KEGG R03660

8. L-Arginine:tRNA(Arg) ligase (AMP-forming), EC 6.1.1.19
   2 H(+) + diphosphate(3-) + AMP + Arg-tRNA(Arg) ⇌ ATP + L-argininium(1+) + tRNA(Arg)  (intracellular)
   Genes: UM146_07770 or MetaCyc_GI9Z_1550_MONOMER
   KEGG R03646

9. L-Glutamine:tRNA(Gln) ligase (AMP-forming), EC 6.1.1.18
   H(+) + diphosphate(3-) + AMP + Gln-tRNA(Gln) ⇌ ATP + L-glutamine zwitterion + tRNA(Gln)  (intracellular)
   Genes: UM146_14155 or MetaCyc_GI9Z_2814_MONOMER
   KEGG R03652

10. L-Cysteine:tRNA(Cys) ligase (AMP-forming), EC 6.1.1.16
   H(+) + ATP + L-cysteine zwitterion + tRNA(Cys) ⇌ diphosphate(3-) + AMP + L-cysteinyl-tRNA(Cys)  (intracellular)
   Genes: UM146_14725 or MetaCyc_GI9Z_2934_MONOMER
   KEGG R03650

11. glycine:tRNA(Gly) ligase (AMP-forming), EC 6.1.1.14
   H(+) + diphosphate(3-) + AMP + glycyl-tRNA(Gly) ⇌ glycine + ATP + tRNA(Gly)  (intracellular)
   Genes: UM146_17960 or UM146_17965 or MetaCyc_GI9Z_3589_MONOMER or MetaCyc_GI9Z_3590_MONOMER
   KEGG R03654

12. L-Aspartate:tRNA(Asp) ligase (AMP-forming), EC 6.1.1.12, 6.1.1.23
   ATP + L-aspartate(1-) + tRNA(Asp) ⇌ diphosphate(3-) + AMP + L-aspartyl-tRNA(Asn)  (intracellular)
   Genes: UM146_07820 or MetaCyc_GI9Z_1560_MONOMER
   KEGG R05577

13. L-Serine:tRNA(Ser) ligase (AMP-forming), EC 6.1.1.11
   H(+) + diphosphate(3-) + AMP + L-seryl-tRNA(Ser) ⇌ ATP + L-serine + tRNA(Ser)  (intracellular)
   Genes: UM146_13070 or MetaCyc_GI9Z_2596_MONOMER
   KEGG R03662

14. L-Methionine:tRNAMet ligase (AMP-forming), EC 6.1.1.10
   H(+) + diphosphate(3-) + AMP + Met-tRNA(Met) ⇌ ATP + L-methionine zwitterion + tRNA(Met)  (intracellular)
   Genes: UM146_06220 or MetaCyc_GI9Z_1241_MONOMER
   KEGG R03659

15. L-Valine:tRNAVal ligase (AMP-forming), EC 6.1.1.9
   H(+) + diphosphate(3-) + AMP + L-valyl-tRNA(Val) ⇌ L-valine zwitterion + ATP + tRNA(Val)  (intracellular)
   Genes: UM146_21550 or MetaCyc_GI9Z_4307_MONOMER
   KEGG R03665

16. L-Alanine:tRNA(Ala) ligase (AMP-forming), EC 6.1.1.7
   H(+) + diphosphate(3-) + AMP + Ala-tRNA(Ala) ⇌ ATP + L-alanine zwitterion + tRNA(Ala)  (intracellular)
   Genes: UM146_03110 or MetaCyc_GI9Z_619_MONOMER
   KEGG R03038

17. L-Lysine:tRNALys ligase (AMP-forming), EC 6.1.1.6
   H(+) + ATP + L-lysinium(1+) + MNXM95609 ⇌ diphosphate(3-) + AMP + L-lysyl-tRNA(Lys)  (intracellular)
   Genes: UM146_02070 or UM146_20885 or UM146_21025 or MetaCyc_GI9Z_417_MONOMER or MetaCyc_GI9Z_4170_MONOMER or MetaCyc_GI9Z_4199_MONOMER
   KEGG R03658

18. L-Leucine:tRNA(Leu) ligase (AMP-forming), EC 6.1.1.4
   H(+) + diphosphate(3-) + AMP + Leu-tRNA(Leu) ⇌ L-leucine zwitterion + ATP + tRNA(Leu)  (intracellular)
   Genes: UM146_14305 or MetaCyc_GI9Z_2849_MONOMER
   KEGG R03657

19. L-Threonine:tRNA(Thr) ligase (AMP-forming), EC 6.1.1.3
   H(+) + diphosphate(3-) + AMP + L-threonyl-tRNA(Thr) ⇌ L-threonine zwitterion + ATP + tRNA(Thr)  (intracellular)
   Genes: UM146_08555 or MetaCyc_GI9Z_1703_MONOMER
   KEGG R03663

20. L-Tryptophan -tRNA(Trp) ligase (AMP-forming), EC 6.1.1.2
   H(+) + diphosphate(3-) + AMP + L-tryptophyl-tRNA(Trp) ⇌ ATP + tRNA(Trp) + L-tryptophan zwitterion  (intracellular)
   Genes: UM146_16975 or MetaCyc_GI9Z_3393_MONOMER
   KEGG R03664

21. L-Tyrosine:tRNA(Tyr) ligase (AMP-forming), EC 6.1.1.1
   H(+) + diphosphate(3-) + AMP + L-tyrosyl-tRNA(Tyr) ⇌ ATP + L-tyrosine zwitterion + tRNA(Tyr)  (intracellular)
   Genes: UM146_08965 or MetaCyc_GI9Z_1787_MONOMER
   KEGG R02918

22. L-proline:tRNA(Pro) ligase (AMP-forming), EC 6.1.1.15
   H(+) + diphosphate(3-) + AMP + L-prolyl-tRNA(Pro) ⇌ L-proline + ATP + tRNA(Pro)  (intracellular)
   Genes: UM146_23780 or MetaCyc_GI9Z_4748_MONOMER
   KEGG R03661

23. 10-Formyltetrahydrofolate:L-methionyl-tRNA N-formyltransferase, EC 2.1.2.9
   (6S)-5,6,7,8-tetrahydrofolate + N-formylmethionyl-tRNA(fMet) ⇌ 10-formyltetrahydrofolate(2-) + Met-tRNA(Met)  (intracellular)
   Genes: UM146_16345
   KEGG R03940

Subsystem: Aminoacyl-tRNA biosynthesis